all_models_refined (auz107/DS_Lab): genome-scale metabolic model of Escherichia coli W
File all_models_refined.mat in the GitHub repository auz107/DS_Lab.

The model has 2477 reactions, 1747 metabolites and 1272 genes. Metabolites by compartment: cytosol 982, periplasm 449, extracellular space 314, unstated 2.

Subsystems (reactions, genes):
- Exchange and demand reactions: 315, 0
- Transport Inner Membrane: 297, 222
- Transport Outer Membrane Porin: 255, 6
- Glycerophospholipid Metabolism: 225, 20
- Alternate Carbon Metabolism: 180, 158
- Cofactor and Prosthetic Group Biosynthesis: 162, 139
- Cell Envelope Biosynthesis: 131, 49
- Nucleotide Salvage Pathway: 130, 66
- Inorganic Ion Transport and Metabolism: 104, 69
- Lipopolysaccharide Biosynthesis Recycling: 83, 44
- Oxidative Phosphorylation: 52, 94
- Arginine and Proline Metabolism: 44, 38
- Membrane Lipid Metabolism: 41, 14
- Murein Recycling: 38, 28
- Transport Outer Membrane: 37, 24
- Aromatic Acid Breakdown: 37, 28
- Lipopolysaccharide Biosynthesis,  Recycling: 29, 13
- Unassigned: 25, 32
- Purine and Pyrimidine Biosynthesis: 24, 22
- Tyrosine Tryptophan and Phenylalanine Metabolism: 22, 24
- GlycolysisGluconeogenesis: 22, 33
- tRNA Charging: 20, 22
- Threonine and Lysine Metabolism: 18, 19
- Murein Biosynthesis: 16, 10
- Valine Leucine and Isoleucine Metabolism: 15, 18
- Glycine and Serine Metabolism: 14, 15
- Nitrogen Metabolism: 13, 16
- Citric Acid Cycle: 13, 22
- Cysteine Metabolism: 13, 24
- Methionine Metabolism: 12, 13
- Alanine and Aspartate Metabolism: 10, 11
- Histidine Metabolism: 10, 9
- Pentose Phosphate Pathway: 10, 11
- Pyruvate Metabolism: 9, 36
- Methylglyoxal Metabolism: 8, 8
- Anaplerotic Reactions: 8, 10
- O6 antigen synthesis: 8, 2
- Folate Metabolism: 6, 8
- Alternate Carbon source: 5, 9
- Glutamate Metabolism: 4, 7
- Glyoxylate Metabolism: 4, 4
- penicillin breakdown: 3, 5
- Glutamate metabolism: 2, 4
- tRNA charging: 2, 2
- Exchange: 1, 0

Biomass reaction E coli biomass objective function iCA1273 core with 5981 GAM estimate: 0.02617 dTTP [cytosol] + 0.04148 phosphatidylethanolamine dihexadecanoyl n C16 0 [periplasm] + 0.02233 phosphatidylethanolamine dihexadecanoyl n C16 0 [cytosol] + 0.000223 S Adenosyl L methionine [cytosol] + 0.000223 Flavin adenine dinucleotide oxidized [cytosol] + 0.1379 L Tyrosine [cytosol] + 0.5137 L Alanine [cytosol] + 0.4232 L Valine [cytosol] + 0.003158 Cu2+ [cytosol] + 0.1335 CTP [cytosol] + 0.2158 L Serine [cytosol] + 54.462 H2O [cytosol] + 0.09474 L Histidine [cytosol] + 0.000223 5 6 7 8 Tetrahydrofolate [cytosol] + 0.2958 L Arginine [cytosol] + 0.011843 Ammonium [cytosol] + 0.000223 Thiamine diphosphate [cytosol] + 0.003948 Sulfate [cytosol] + 0.000223 10 Formyltetrahydrofolate [cytosol] + 0.2632 L Glutamate [cytosol] + 0.04889 phosphatidylethanolamine dihexadec 9enoyl n C16 1 [periplasm] + 0.01945 2 3 2'3' Tetrakis beta hydroxymyristoyl D glucosaminyl 1 6 beta D glucosamine 1 4' bisphosphate [extracellular space] + 0.003158 Mn2+ [cytosol] + 0.000223 Siroheme [cytosol] + 0.000223 5 10 Methylenetetrahydrofolate [cytosol] + 0.1537 L Methionine [cytosol] + 0.2151 GTP [cytosol] + 0.007106 Fe2+ [cytosol] + 0.1776 potassium [cytosol] + 0.02632 phosphatidylethanolamine dihexadec 9enoyl n C16 1 [cytosol] + 0.09158 L Cysteine [cytosol] + 0.02702 dCTP [cytosol] + 0.000223 Pyridoxal 5' phosphate [cytosol] + 0.6126 Glycine [cytosol] + 0.000223 Riboflavin [cytosol] + 0.2632 L Glutamine [cytosol] + 0.4505 L Leucine [cytosol] + 0.2905 L Isoleucine [cytosol] + 0.02702 dGTP [cytosol] + 0.2537 L Threonine [cytosol] + 0.003158 Molybdate [cytosol] + 0.004737 Chloride [cytosol] + 0.003158 Co2+ [cytosol] + 0.2411 L Asparagine [cytosol] + 0.2211 L Proline [cytosol] + 0.3432 L Lysine [cytosol] + 0.01389 two disacharide linked murein units pentapeptide crosslinked tetrapeptide A2pm >D ala middle of chain [periplasm] + 0.000447 Nicotinamide adenine dinucleotide phosphate [cytosol] + 0.000576 Coenzyme A [cytosol] + 0.007895 magnesium [cytosol] + 0.1441 UTP [cytosol] + 0.001831 Nicotinamide adenine dinucleotide [cytosol] + 0.1759 L Phenylalanine [cytosol] + 5.5e-05 Undecaprenyl diphosphate [cytosol] + 0.000223 2 Octaprenyl 6 hydroxyphenol [cytosol] + 59.984 ATP [cytosol] + 0.000223 Protoheme [cytosol] + 0.2411 L Aspartate [cytosol] + 0.003158 Zinc [cytosol] + 0.004737 Calcium [cytosol] + 0.05684 L Tryptophan [cytosol] + 0.007106 Fe3+ [cytosol] + 0.02617 dATP [cytosol] => 59.81 ADP [cytosol] + 59.806 Phosphate [cytosol] + 59.81 H+ [cytosol] + 0.7739 Diphosphate [cytosol]